# Cardiolipin Biosynthesis CL(22:5(7Z,10Z,13Z,16Z,19Z)/18:0/18:4(6Z,9Z,12Z,15Z)/22:6(4Z,7Z,10Z,13Z,16Z,19Z)) (SMP0319484)

Organism: Mus musculus
Category: Metabolite Pathway / Metabolic

## Description
Cardiolipin (CL) is an important component of the inner mitochondrial membrane where it constitutes about 20% of the total lipid composition. It is essential for the optimal function of numerous enzymes that are involved in mitochondrial energy metabolism (Wikipedia). Cardiolipin biosynthesis occurs mainly in the mitochondria, but there also exists an alternative synthesis route for CDP-diacylglycerol that takes place in the endoplasmic reticulum. This second route may supplement this pathway. All membrane-localized enzymes are coloured dark green in the image. First, dihydroxyacetone phosphate (or glycerone phosphate) from glycolysis is used by the cytosolic enzyme glycerol-3-phosphate dehydrogenase [NAD(+)] to synthesize sn-glycerol 3-phosphate. Second, the mitochondrial outer membrane enzyme glycerol-3-phosphate acyltransferase esterifies an acyl-group to the sn-1 position of sn-glycerol 3-phosphate to form 1-acyl-sn-glycerol 3-phosphate (lysophosphatidic acid or LPA). Third, the enzyme 1-acyl-sn-glycerol-3-phosphate acyltransferase converts LPA into phosphatidic acid (PA or 1,2-diacyl-sn-glycerol 3-phosphate) by esterifying an acyl-group to the sn-2 position of the glycerol backbone. PA is then transferred to the inner mitochondrial membrane to continue cardiolipin synthesis. Fourth, magnesium-dependent phosphatidate cytidylyltransferase catalyzes the conversion of PA into CDP-diacylglycerol. Fifth, CDP-diacylglycerol--glycerol-3-phosphate 3-phosphatidyltransferase synthesizes phosphatidylglycerophosphate (PGP). Sixth, phosphatidylglycerophosphatase and protein-tyrosine phosphatase dephosphorylates PGP to form phosphatidylglycerol (PG). Last, cardiolipin synthase catalyzes the synthesis of cardiolipin by transferring a phosphatidyl group from a second CDP-diacylglycerol to PG. It requires a divalent metal cation cofactor.

## Reactions among these elements
1. Dihydroxyacetone phosphate + NADH => Glycerol 3-phosphate + NAD; enzyme: Glycerol-3-phosphate dehydrogenase [NAD(+)], cytoplasmic (Gpd1)
2. Clupanodonoyl-CoA + Glycerol 3-phosphate => Coenzyme A + LysoPA(22:5(7Z,10Z,13Z,16Z,19Z)/0:0); enzyme: Glycerol-3-phosphate acyltransferase (Gpam)
3. LysoPA(22:5(7Z,10Z,13Z,16Z,19Z)/0:0) + Stearoyl-CoA => PA(22:5(7Z,10Z,13Z,16Z,19Z)/18:0) + Coenzyme A; enzyme: 1-Acyl-sn-glycerol-3-phosphate acyltransferase epsilon (Agpat5)
4. Cytidine triphosphate + PA(22:5(7Z,10Z,13Z,16Z,19Z)/18:0) => Pyrophosphate + CDP-DG(22:5(7Z,10Z,13Z,16Z,19Z)/18:0); enzyme: Phosphatidate cytidylyltransferase 2 (Cds2)
5. CDP-DG(22:5(7Z,10Z,13Z,16Z,19Z)/18:0) + Glycerol 3-phosphate => PGP(22:5(7Z,10Z,13Z,16Z,19Z)/18:0) + Cytidine monophosphate; enzyme: CDP-diacylglycerol--glycerol-3-phosphate 3-phosphatidyltransferase, mitochondrial (Pgs1)

## Proteins
Glycerol-3-phosphate dehydrogenase [NAD(+)], cytoplasmic (Gpd1, P13707); Glycerol-3-phosphate dehydrogenase [NAD(+)], cytoplasmic (Gpd1, Q5DTS5); 1-Acyl-sn-glycerol-3-phosphate acyltransferase epsilon (Agpat5, Q9D1E8); 1-acyl-sn-glycerol-3-phosphate acyltransferase epsilon (Agpat5, Q8CGN6); Phosphatidate cytidylyltransferase 2 (Cds2, Q99L43); Phosphatidate cytidylyltransferase 2 (Cds2, Q6NSU1); CDP-diacylglycerol--glycerol-3-phosphate 3-phosphatidyltransferase, mitochondrial (Pgs1, Q8BHF7); CDP-diacylglycerol--glycerol-3-phosphate 3-phosphatidyltransferase, mitochondrial (Pgs1, Q8R4R7); Phosphatidylglycerophosphatase and protein-tyrosine phosphatase 1 (Ptpmt1, Q66GT5); Phosphatidylglycerophosphatase and protein-tyrosine phosphatase 1 (Ptpmt1, Q9D622); Glycerol-3-phosphate acyltransferase; Cardiolipin synthase

## Genes in the diagram
Gpam, Crls1

## Metabolites
CDP-DG(22:5(7Z,10Z,13Z,16Z,19Z)/18:0); Clupanodonoyl-CoA; Coenzyme A; Cytidine monophosphate; Cytidine triphosphate; Dihydroxyacetone phosphate; Glycerol 3-phosphate; Hydrogen Ion; LysoPA(22:5(7Z,10Z,13Z,16Z,19Z)/0:0); NAD; NADH; PA(22:5(7Z,10Z,13Z,16Z,19Z)/18:0); PG(16:0/16:0); PGP(22:5(7Z,10Z,13Z,16Z,19Z)/18:0); Phosphate; Pyrophosphate; Stearoyl-CoA; Water

## References
PMID 3027100, PMID 3755721, PMID 3015943, PMID 1721057, PMID 16682971, PMID 16141072